One subsystem of 2702.151 (emmamglass/bacterialvaginosis_interactions), a genome-scale metabolic model of Gardnerella vaginalis: 3 reactions and 4 genes.
The model file names no subsystems; reactions are grouped by the subsystem or pathway that their identifiers have in BiGG, VMH, KEGG or MetaCyc, so a group may be only a fragment of its pathway.
Identifiers like ccv:CCV52592_0433 are KEGG genes, often of other species, which seem to stand in for this genome's matching genes.

1. Fumarate Hydratase, EC 4.2.1.2
   L-Malate <=> Fumarate + H2O  (cytosol)
   Genes: ccv:CCV52592_0433

2. Complex_II, EC 1.3.5.1
   Succinate + Q <=> QH2 + Fumarate  (cytosol)
   Genes: gva:HMPREF0424_0636 or gva:HMPREF0424_0867

3. Malate Dehydrogenase (Nad), EC 1.1.1.299, 1.1.1.37
   NAD + L-Malate <=> NADH + Oxaloacetate + H+  (cytosol)
   Genes: gva:HMPREF0424_0584

Subsystem: Citrate cycle (TCA cycle)